Agrobacterium tumefaciens str. C58 SEED model (migp11/consistency-analysis): D-Galacturonate Utilization
Organism: Agrobacterium fabrum str. C58
5 reactions and 8 genes.

- D-Altronate -> H2O + 2-keto-3-deoxygluconate in the cytosol. D-Altronate hydro-lyase (EC 4.2.1.7), encoded by (peg.2111) or (peg.3105).
- ATP + 2-keto-3-deoxygluconate <-> ADP + 2-Keto-3-deoxy-6-phosphogluconate in the cytosol. ATP:2-dehydro-3-deoxy-D-gluconate 6-phosphotransferase (EC 2.7.1.45), encoded by peg.2228.
- D-Mannonate -> H2O + 2-keto-3-deoxygluconate in the cytosol. D-mannonate hydro-lyase (EC 4.2.1.8), encoded by (peg.2958) or (peg.3357) or (peg.3979).
- NAD + D-Mannonate <-> NADH + H+ + D-Fructuronate in the cytosol. D-Mannonate:NAD+ 5-oxidoreductase (EC 1.1.1.57), encoded by peg.3980.
- NAD + D-Altronate <-> NADH + H+ + D-Tagaturonate in the cytosol. D-Altronate:NAD+ 3-oxidoreductase (EC 1.1.1.58), encoded by peg.2102.